Cardiolipin Biosynthesis CL(22:6(4Z,7Z,10Z,13Z,16Z,19Z)/14:0/20:2(11Z,14Z)/22:6(4Z,7Z,10Z,13Z,16Z,19Z)) (SMP0673966)

Organism: Rattus norvegicus
Category: Metabolite Pathway / Metabolic

Summary:
Cardiolipin (CL) is an important component of the inner mitochondrial membrane where it constitutes about 20% of the total lipid composition. It is essential for the optimal function of numerous enzymes that are involved in mitochondrial energy metabolism (Wikipedia). Cardiolipin biosynthesis occurs mainly in the mitochondria, but there also exists an alternative synthesis route for CDP-diacylglycerol that takes place in the endoplasmic reticulum. This second route may supplement this pathway. All membrane-localized enzymes are coloured dark green in the image. First, dihydroxyacetone phosphate (or glycerone phosphate) from glycolysis is used by the cytosolic enzyme glycerol-3-phosphate dehydrogenase [NAD(+)] to synthesize sn-glycerol 3-phosphate. Second, the mitochondrial outer membrane enzyme glycerol-3-phosphate acyltransferase esterifies an acyl-group to the sn-1 position of sn-glycerol 3-phosphate to form 1-acyl-sn-glycerol 3-phosphate (lysophosphatidic acid or LPA). Third, the enzyme 1-acyl-sn-glycerol-3-phosphate acyltransferase converts LPA into phosphatidic acid (PA or 1,2-diacyl-sn-glycerol 3-phosphate) by esterifying an acyl-group to the sn-2 position of the glycerol backbone. PA is then transferred to the inner mitochondrial membrane to continue cardiolipin synthesis. Fourth, magnesium-dependent phosphatidate cytidylyltransferase catalyzes the conversion of PA into CDP-diacylglycerol. Fifth, CDP-diacylglycerol--glycerol-3-phosphate 3-phosphatidyltransferase synthesizes phosphatidylglycerophosphate (PGP). Sixth, phosphatidylglycerophosphatase and protein-tyrosine phosphatase dephosphorylates PGP to form phosphatidylglycerol (PG). Last, cardiolipin synthase catalyzes the synthesis of cardiolipin by transferring a phosphatidyl group from a second CDP-diacylglycerol to PG. It requires a divalent metal cation cofactor.

References:
PMID 15057822, PMID 22673903, PMID 15489334, PMID 15632090